A KEGG organism pathway
Organism: Rhodococcus ruber (Prokaryotes > Bacteria > Actinomycetota > Rhodococcus)
Projected from a reference pathway through KEGG orthologs, so not all of it need apply to this organism.

Reaction sequence 1:
(1) Pyruvate => (S)-2-Acetolactate. (S)-2-Acetolactate + CO2 <=> 2 Pyruvate (R00226, EC 2.2.1.6). Catalysed by acetolactate synthase I/II/III large subunit: CS378_05950, CS378_13870; acetolactate synthase I/III small subunit: CS378_05945.
(2) (S)-2-Acetolactate <=> 3-Hydroxy-3-methyl-2-oxobutanoic acid (R05071, EC 1.1.1.86). Catalysed by ketol-acid reductoisomerase: CS378_05940.
(3) 3-Hydroxy-3-methyl-2-oxobutanoic acid => (R)-2,3-Dihydroxy-3-methylbutanoate. (R)-2,3-Dihydroxy-3-methylbutanoate + NADP+ <=> 3-Hydroxy-3-methyl-2-oxobutanoic acid + NADPH + H+ (R04440, EC 1.1.1.86). Catalysed by ketol-acid reductoisomerase: CS378_05940.
* Alternative to steps 2-3: (S)-2-Acetolactate => (R)-2,3-Dihydroxy-3-methylbutanoate. (R)-2,3-Dihydroxy-3-methylbutanoate + NADP+ <=> (S)-2-Acetolactate + NADPH + H+ (R04439, EC 1.1.1.86). Catalysed by ketol-acid reductoisomerase: CS378_05940.
(4) (R)-2,3-Dihydroxy-3-methylbutanoate => 3-Methyl-2-oxobutanoic acid. (R)-2,3-Dihydroxy-3-methylbutanoate <=> 3-Methyl-2-oxobutanoic acid + H2O (R04441, EC 4.2.1.9). Catalysed by dihydroxy-acid dehydratase: CS378_05960, ilvD (CS378_13160), CS378_13520.
(5) 3-Methyl-2-oxobutanoic acid <=> L-Valine. L-Valine + 2-Oxoglutarate <=> 3-Methyl-2-oxobutanoic acid + L-Glutamate (R01214, EC 2.6.1.42). Catalysed by branched-chain amino acid aminotransferase: CS378_05265.
(6) New starting compound: 2-Oxobutanoate => (S)-2-Aceto-2-hydroxybutanoate. Pyruvate + 2-Oxobutanoate <=> (S)-2-Aceto-2-hydroxybutanoate + CO2 (R08648, EC 2.2.1.6). Catalysed by acetolactate synthase I/II/III large subunit: CS378_05950, CS378_13870; acetolactate synthase I/III small subunit: CS378_05945.
(7) (S)-2-Aceto-2-hydroxybutanoate <=> (R)-3-Hydroxy-3-methyl-2-oxopentanoate (R05069, EC 1.1.1.86). Catalysed by ketol-acid reductoisomerase: CS378_05940.
(8) (R)-3-Hydroxy-3-methyl-2-oxopentanoate => (R)-2,3-Dihydroxy-3-methylpentanoate. (R)-2,3-Dihydroxy-3-methylpentanoate + NADP+ <=> (R)-3-Hydroxy-3-methyl-2-oxopentanoate + NADPH + H+ (R05068, EC 1.1.1.86). Catalysed by ketol-acid reductoisomerase: CS378_05940.
(9) (R)-2,3-Dihydroxy-3-methylpentanoate => (S)-3-Methyl-2-oxopentanoic acid. (R)-2,3-Dihydroxy-3-methylpentanoate <=> (S)-3-Methyl-2-oxopentanoic acid + H2O (R05070, EC 4.2.1.9). Catalysed by dihydroxy-acid dehydratase: CS378_05960, ilvD, CS378_13520.
(10) (S)-3-Methyl-2-oxopentanoic acid <=> L-Isoleucine. L-Isoleucine + 2-Oxoglutarate <=> (S)-3-Methyl-2-oxopentanoic acid + L-Glutamate (R02199, EC 2.6.1.42). Catalysed by branched-chain amino acid aminotransferase: CS378_05265.

Reaction sequence 2:
(1) Oxaloacetate + Acetyl-CoA => Citrate. Citrate + CoA <=> Acetyl-CoA + H2O + Oxaloacetate (R00351, EC 2.3.3.1). Catalysed by citrate synthase: CS378_11740, CS378_21370, CS378_21400.
(2) Citrate => Isocitrate. Citrate <=> cis-Aconitate + H2O (R01325, EC 4.2.1.3). Catalysed by aconitate hydratase A / 2-methylisocitrate dehydratase: acnA (CS378_03135). Then: Isocitrate <=> cis-Aconitate + H2O (R01900, EC 4.2.1.3). Catalysed by aconitate hydratase A / 2-methylisocitrate dehydratase: acnA. Alternatively: Citrate <=> Isocitrate (R01324, EC 4.2.1.3). Catalysed by aconitate hydratase A / 2-methylisocitrate dehydratase: acnA.
(3) Isocitrate => 2-Oxoglutarate. Isocitrate + NADP+ <=> Oxalosuccinate + NADPH + H+ (R01899, EC 1.1.1.42). Catalysed by isocitrate dehydrogenase: CS378_07235. Then: Oxalosuccinate <=> 2-Oxoglutarate + CO2 (R00268, EC 1.1.1.42). Catalysed by isocitrate dehydrogenase: CS378_07235. Alternatively: Isocitrate + NADP+ <=> 2-Oxoglutarate + CO2 + NADPH + H+ (R00267, EC 1.1.1.42). Catalysed by isocitrate dehydrogenase: CS378_07235.

Reaction sequence 3:
(1) L-Glutamate => N-Acetyl-L-glutamate. Acetyl-CoA + L-Glutamate <=> CoA + N-Acetyl-L-glutamate (R00259, EC 2.3.1.1). Catalysed by amino-acid N-acetyltransferase: CS378_01600; glutamate N-acetyltransferase / amino-acid N-acetyltransferase: CS378_04025; N-acetylglutamate synthase: CS378_09530.
(2) N-Acetyl-L-glutamate => N-Acetyl-L-glutamate 5-phosphate. ATP + N-Acetyl-L-glutamate <=> ADP + N-Acetyl-L-glutamate 5-phosphate (R02649, EC 2.7.2.8). Catalysed by acetylglutamate kinase: argB (CS378_04020).
(3) N-Acetyl-L-glutamate 5-phosphate => N-Acetyl-L-glutamate 5-semialdehyde. N-Acetyl-L-glutamate 5-semialdehyde + Orthophosphate + NADP+ <=> N-Acetyl-L-glutamate 5-phosphate + NADPH + H+ (R03443, EC 1.2.1.38). Catalysed by N-acetyl-gamma-glutamyl-phosphate reductase: CS378_04030.
(4) N-Acetyl-L-glutamate 5-semialdehyde => N-Acetylornithine. N-Acetylornithine + 2-Oxoglutarate <=> N-Acetyl-L-glutamate 5-semialdehyde + L-Glutamate (R02283, EC 2.6.1.11). Catalysed by acetylornithine/N-succinyldiaminopimelate aminotransferase: CS378_04015.
(5) N-Acetylornithine => L-Ornithine. N-Acetylornithine + L-Glutamate <=> L-Ornithine + N-Acetyl-L-glutamate (R02282, EC 2.3.1.35). Catalysed by glutamate N-acetyltransferase / amino-acid N-acetyltransferase: CS378_04025.

Reaction sequence 4:
(1) 3-Methyl-2-oxobutanoic acid + Acetyl-CoA => alpha-Isopropylmalate. alpha-Isopropylmalate + CoA <=> Acetyl-CoA + 3-Methyl-2-oxobutanoic acid + H2O (R01213, EC 2.3.3.13). Catalysed by 2-isopropylmalate synthase: leuA (CS378_18510).
(2) alpha-Isopropylmalate => (2R,3S)-3-Isopropylmalate. alpha-Isopropylmalate <=> 2-Isopropylmaleate + H2O (R03968, EC 4.2.1.33). Catalysed by 3-isopropylmalate/(R)-2-methylmalate dehydratase large subunit: leuC (CS378_05885); 3-isopropylmalate/(R)-2-methylmalate dehydratase small subunit: leuD (CS378_05880). Then: (2R,3S)-3-Isopropylmalate <=> 2-Isopropylmaleate + H2O (R04001, EC 4.2.1.33). Catalysed by 3-isopropylmalate/(R)-2-methylmalate dehydratase large subunit: leuC; 3-isopropylmalate/(R)-2-methylmalate dehydratase small subunit: leuD.
(3) (2R,3S)-3-Isopropylmalate => 4-Methyl-2-oxopentanoate. (2R,3S)-3-Isopropylmalate + NAD+ <=> (2S)-2-Isopropyl-3-oxosuccinate + NADH + H+ (R04426, EC 1.1.1.85). Catalysed by 3-isopropylmalate dehydrogenase: CS378_04310, CS378_05925. Then: 4-Methyl-2-oxopentanoate + CO2 <=> (2S)-2-Isopropyl-3-oxosuccinate (R01652). Non-enzymatic.

Reaction sequence 5:
(1) L-Aspartate => 4-Phospho-L-aspartate. ATP + L-Aspartate <=> ADP + 4-Phospho-L-aspartate (R00480, EC 2.7.2.4). Catalysed by aspartate kinase: CS378_18520.
(2) 4-Phospho-L-aspartate => L-Aspartate 4-semialdehyde. L-Aspartate 4-semialdehyde + Orthophosphate + NADP+ <=> 4-Phospho-L-aspartate + NADPH + H+ (R02291, EC 1.2.1.11). Catalysed by aspartate-semialdehyde dehydrogenase: CS378_18525.
(3) L-Aspartate 4-semialdehyde => L-2,4-Diaminobutanoate. L-Glutamate + L-Aspartate 4-semialdehyde <=> 2-Oxoglutarate + L-2,4-Diaminobutanoate (R06977, EC 2.6.1.76). Catalysed by diaminobutyrate-2-oxoglutarate transaminase: ectB (CS378_00910).
(4) L-2,4-Diaminobutanoate => N(gamma)-Acetyldiaminobutyrate. L-2,4-Diaminobutanoate + Acetyl-CoA <=> N(gamma)-Acetyldiaminobutyrate + CoA (R06978, EC 2.3.1.178). Catalysed by L-2,4-diaminobutyric acid acetyltransferase: ectA (CS378_00915).
(5) N(gamma)-Acetyldiaminobutyrate => Ectoine. N(gamma)-Acetyldiaminobutyrate <=> H2O + Ectoine (R06979, EC 4.2.1.108). Catalysed by L-ectoine synthase: ectC (CS378_00905).

Reaction sequence 6:
(1) Pyruvate + Thiamin diphosphate => 2-(alpha-Hydroxyethyl)thiamine diphosphate. Pyruvate + Thiamin diphosphate <=> 2-(alpha-Hydroxyethyl)thiamine diphosphate + CO2 (R00014, EC 1.2.4.1, 2.2.1.6). Catalysed by pyruvate dehydrogenase E1 component subunit alpha: pdhA (CS378_04430); pyruvate dehydrogenase E1 component subunit beta: CS378_04425; pyruvate dehydrogenase E1 component: aceE (CS378_05495); acetolactate synthase I/II/III large subunit: CS378_05950, CS378_13870; acetolactate synthase I/III small subunit: CS378_05945.
(2) 2-(alpha-Hydroxyethyl)thiamine diphosphate + Enzyme N6-(lipoyl)lysine <=> [Dihydrolipoyllysine-residue acetyltransferase] S-acetyldihydrolipoyllysine + Thiamin diphosphate (R03270, EC 1.2.4.1). Catalysed by pyruvate dehydrogenase E1 component subunit alpha: pdhA; pyruvate dehydrogenase E1 component subunit beta: CS378_04425; pyruvate dehydrogenase E1 component: aceE.
(3) [Dihydrolipoyllysine-residue acetyltransferase] S-acetyldihydrolipoyllysine => Acetyl-CoA + Enzyme N6-(dihydrolipoyl)lysine. Acetyl-CoA + Enzyme N6-(dihydrolipoyl)lysine <=> CoA + [Dihydrolipoyllysine-residue acetyltransferase] S-acetyldihydrolipoyllysine (R02569, EC 2.3.1.12). Catalysed by pyruvate dehydrogenase E2 component (dihydrolipoyllysine-residue acetyltransferase): CS378_04420, sucB (CS378_05280), CS378_11975.
* Alternative to steps 1-3: Pyruvate => Acetyl-CoA. Pyruvate + CoA + NAD+ <=> Acetyl-CoA + CO2 + NADH + H+ (R00209, EC 1.2.1.104). Catalysed by pyruvate dehydrogenase E1 component subunit alpha: pdhA; pyruvate dehydrogenase E1 component subunit beta: CS378_04425; pyruvate dehydrogenase E1 component: aceE; dihydrolipoyl dehydrogenase: lpdA (CS378_09335), lpdA (CS378_11970); pyruvate dehydrogenase E2 component (dihydrolipoyllysine-residue acetyltransferase): CS378_04420, sucB, CS378_11975. Alternatively: 2 Reduced ferredoxin + Acetyl-CoA + CO2 + 2 H+ <=> 2 Oxidized ferredoxin + Pyruvate + CoA (R01196, EC 1.2.7.1, 1.2.7.11). Catalysed by 2-oxoglutarate/2-oxoacid ferredoxin oxidoreductase subunit alpha: CS378_14285; 2-oxoglutarate/2-oxoacid ferredoxin oxidoreductase subunit beta: CS378_14280; pyruvate-ferredoxin/flavodoxin oxidoreductase: nifJ (CS378_13290). Alternatively: Pyruvate + CoA + Oxidized flavodoxin <=> Acetyl-CoA + CO2 + Reduced flavodoxin (R10866, EC 1.2.8.1). Catalysed by pyruvate-ferredoxin/flavodoxin oxidoreductase: nifJ.
(4) Enzyme N6-(dihydrolipoyl)lysine => Enzyme N6-(lipoyl)lysine. Enzyme N6-(dihydrolipoyl)lysine + NAD+ <=> Enzyme N6-(lipoyl)lysine + NADH + H+ (R07618, EC 1.8.1.4). Catalysed by dihydrolipoyl dehydrogenase: lpdA.

Reaction sequence 7 (genes listed for only part of it):
(1) Pyruvate => (R)-2-Methylmalate. Reaction R07399. No gene is listed for this step.
(2) (R)-2-Methylmalate => 2-Methylmaleate. (R)-2-Methylmalate <=> 2-Methylmaleate + H2O (R03896, EC 4.2.1.35). Catalysed by 3-isopropylmalate/(R)-2-methylmalate dehydratase large subunit: leuC; 3-isopropylmalate/(R)-2-methylmalate dehydratase small subunit: leuD.
(3) 2-Methylmaleate => D-erythro-3-Methylmalate. 2-Methylmaleate + H2O <=> D-erythro-3-Methylmalate (R03898, EC 4.2.1.35). Catalysed by 3-isopropylmalate/(R)-2-methylmalate dehydratase large subunit: leuC; 3-isopropylmalate/(R)-2-methylmalate dehydratase small subunit: leuD.
(4) D-erythro-3-Methylmalate => 2-Oxobutanoate. 2-Oxobutanoate + CO2 + NADH + H+ <=> D-erythro-3-Methylmalate + NAD+ (R00994, EC 1.1.1.85). Catalysed by 3-isopropylmalate dehydrogenase: CS378_04310, CS378_05925.

Further reactions:
* 2-Oxoglutarate <=> L-Glutamate. L-Alanine + 2-Oxoglutarate <=> Pyruvate + L-Glutamate (R00258, EC 2.6.1.2). Catalysed by alanine-synthesizing transaminase: CS378_10260.
* 2-Oxoglutarate => Succinyl-CoA. 2 Reduced ferredoxin + Succinyl-CoA + CO2 + 2 H+ <=> 2 Oxidized ferredoxin + 2-Oxoglutarate + CoA (R01197, EC 1.2.7.11, 1.2.7.3). Catalysed by 2-oxoglutarate/2-oxoacid ferredoxin oxidoreductase subunit alpha: CS378_14285; 2-oxoglutarate/2-oxoacid ferredoxin oxidoreductase subunit beta: CS378_14280.
* 2-Oxoglutarate => Succinyl-CoA. 2-Oxoglutarate + CoA + NAD+ <=> Succinyl-CoA + CO2 + NADH + H+ (R08549, EC 1.2.1.105). Catalysed by dihydrolipoyl dehydrogenase: lpdA; multifunctional 2-oxoglutarate metabolism enzyme: kgd (CS378_23630).
* 2-Oxoadipate => Glutaryl-CoA. 2-Oxoadipate + CoA + NAD+ <=> Glutaryl-CoA + CO2 + NADH + H+ (R01933, EC 1.2.1.-). Catalysed by dihydrolipoyl dehydrogenase: lpdA.
* 3-Methyl-2-oxobutanoic acid => 2-Methylpropanoyl-CoA. 3-Methyl-2-oxobutanoic acid + CoA + NAD+ <=> 2-Methylpropanoyl-CoA + CO2 + NADH + H+ (R01210, EC 1.2.1.25). Catalysed by 2-oxoisovalerate dehydrogenase E1 component subunit alpha: pdhA (CS378_24940); 2-oxoisovalerate dehydrogenase E1 component subunit beta: CS378_24935; dihydrolipoyl dehydrogenase: lpdA; 2-oxoisovalerate dehydrogenase E2 component (dihydrolipoyl transacylase): CS378_24930; 2-oxoisovalerate dehydrogenase E1 component: CS378_12200.
* 2-Oxobutanoate <=> (S)-2-Aminobutanoate. (S)-2-Aminobutanoate + 2-Oxoglutarate <=> 2-Oxobutanoate + L-Glutamate (R10991, EC 2.6.1.42). Catalysed by branched-chain amino acid aminotransferase: CS378_05265.
* (S)-3-Methyl-2-oxopentanoic acid => (S)-2-Methylbutanoyl-CoA. (S)-3-Methyl-2-oxopentanoic acid + CoA + NAD+ <=> (S)-2-Methylbutanoyl-CoA + CO2 + NADH + H+ (R03171, EC 1.2.1.25). Catalysed by 2-oxoisovalerate dehydrogenase E1 component subunit alpha: pdhA; 2-oxoisovalerate dehydrogenase E1 component subunit beta: CS378_24935; dihydrolipoyl dehydrogenase: lpdA; 2-oxoisovalerate dehydrogenase E2 component (dihydrolipoyl transacylase): CS378_24930; 2-oxoisovalerate dehydrogenase E1 component: CS378_12200.
* alpha-Isopropylmalate => (2R,3S)-3-Isopropylmalate. (2R,3S)-3-Isopropylmalate <=> alpha-Isopropylmalate (R10170, EC 4.2.1.33). Catalysed by 3-isopropylmalate/(R)-2-methylmalate dehydratase large subunit: leuC; 3-isopropylmalate/(R)-2-methylmalate dehydratase small subunit: leuD.
* (2R,3S)-3-Isopropylmalate => 4-Methyl-2-oxopentanoate. (2R,3S)-3-Isopropylmalate + NAD+ <=> 4-Methyl-2-oxopentanoate + CO2 + NADH + H+ (R10052, EC 1.1.1.85). Catalysed by 3-isopropylmalate dehydrogenase: CS378_04310, CS378_05925.
* 4-Methyl-2-oxopentanoate <=> L-Leucine. L-Leucine + 2-Oxoglutarate <=> 4-Methyl-2-oxopentanoate + L-Glutamate (R01090, EC 2.6.1.42). Catalysed by branched-chain amino acid aminotransferase: CS378_05265.
* 4-Methyl-2-oxopentanoate => 3-Methylbutanoyl-CoA. 4-Methyl-2-oxopentanoate + CoA + NAD+ <=> 3-Methylbutanoyl-CoA + CO2 + NADH + H+ (R01651, EC 1.2.1.25). Catalysed by 2-oxoisovalerate dehydrogenase E1 component subunit alpha: pdhA; 2-oxoisovalerate dehydrogenase E1 component subunit beta: CS378_24935; dihydrolipoyl dehydrogenase: lpdA; 2-oxoisovalerate dehydrogenase E2 component (dihydrolipoyl transacylase): CS378_24930; 2-oxoisovalerate dehydrogenase E1 component: CS378_12200.
* 2-(2'-Methylthio)ethylmalic acid <=> 3-(2'-Methylthio)ethylmalic acid (R08620, EC 4.2.1.170). Catalysed by 3-isopropylmalate/(R)-2-methylmalate dehydratase large subunit: leuC.
* Links 2-Oxo-5-methylthiopentanoic acid and Homomethionine. 2-Oxo-5-methylthiopentanoic acid + L-Amino acid <=> Homomethionine + 2-Oxo acid (R08622, EC 2.6.1.-). Catalysed by branched-chain amino acid aminotransferase: CS378_05265.
* 2-(3'-Methylthio)propylmalic acid <=> 3-(3'-Methylthio)propylmalic acid (R08624, EC 4.2.1.170). Catalysed by 3-isopropylmalate/(R)-2-methylmalate dehydratase large subunit: leuC.
* Links 2-Oxo-6-methylthiohexanoic acid and Dihomomethionine. 2-Oxo-6-methylthiohexanoic acid + L-Amino acid <=> Dihomomethionine + 2-Oxo acid (R08626, EC 2.6.1.-). Catalysed by branched-chain amino acid aminotransferase: CS378_05265.
* 2-(4'-Methylthio)butylmalic acid <=> 3-(4'-Methylthio)butylmalic acid (R08628, EC 4.2.1.170). Catalysed by 3-isopropylmalate/(R)-2-methylmalate dehydratase large subunit: leuC.
* 2-(5'-Methylthio)pentylmalic acid <=> 3-(5'-Methylthio)pentylmalic acid (R08634, EC 4.2.1.170). Catalysed by 3-isopropylmalate/(R)-2-methylmalate dehydratase large subunit: leuC.
* 2-(6'-Methylthio)hexylmalic acid <=> 3-(6'-Methylthio)hexylmalic acid (R08641, EC 4.2.1.170). Catalysed by 3-isopropylmalate/(R)-2-methylmalate dehydratase large subunit: leuC.
* 2-(7'-Methylthio)heptylmalic acid <=> 3-(7'-Methylthio)heptylmalic acid (R08645, EC 4.2.1.170). Catalysed by 3-isopropylmalate/(R)-2-methylmalate dehydratase large subunit: leuC.

The pathway described above: 2-Oxocarboxylic acid metabolism - Rhodococcus ruber
KEGG pathway rrz01210
Class: Pathway map

Modules complete in this genome:
* Valine/isoleucine biosynthesis, pyruvate => valine / 2-oxobutanoate => isoleucine (M00019)
* Ornithine biosynthesis, glutamate => ornithine (M00028)
* Ectoine biosynthesis, aspartate => ectoine (M00033)
* Citrate cycle, first carbon oxidation, oxaloacetate => 2-oxoglutarate (M00010)
* Citrate cycle, second carbon oxidation, 2-oxoglutarate => oxaloacetate (M00011)
* Leucine biosynthesis, 2-oxoisovalerate => 2-oxoisocaproate (M00432)
* Pyruvate oxidation, pyruvate => acetyl-CoA (M00307)
